D-Glutamine and D-glutamate metabolism in Listeria fleischmannii 1991
Subsystem of 1430899.3 (emmamglass/ProbioticsAndWomensHealth), a genome-scale metabolic model of Listeria fleischmannii 1991. It holds 3 reactions and 3 genes.
The model file names no subsystems; reactions are grouped by the subsystem or pathway that their identifiers have in BiGG, VMH, KEGG or MetaCyc, so a group may be only a fragment of its pathway.
Identifiers like lmoj:LM220_19790 are KEGG genes, often of other species, which seem to stand in for this genome's matching genes.

- UDP-MurNAc + ATP + L-Alanine -> UDP-N-acetylmuramoyl-L-alanine + ADP + Phosphate + H+ in the cytosol. UDP-N-acetylmuramate:L-alanine ligase (ADP-forming) (EC 6.3.2.8), encoded by lmoj:LM220_19790.
- UDP-N-acetylmuramoyl-L-alanine + ATP + D-Glutamate -> UDP-N-acetylmuramoyl-L-alanyl-D-glutamate + ADP + Phosphate + H+ in the cytosol. UDP-N-acetylmuramoyl-L-alanine:D-glutamate ligase(ADP-forming) (EC 6.3.2.9), encoded by lwe:lwe2050.
- L-Glutamate <-> D-Glutamate in the cytosol. Glutamate Racemase (EC 5.1.1.3), encoded by lwi:UE46_07825.